One subsystem of B_producta (DriesClose/Validation-PaRMMoSaHN), a genome-scale metabolic model of an organism or community that the file does not name: 6 reactions and 2 genes.

1. fumarate reductase, EC 1.3.5.1
   Fumarate + Menaquinol 8 -> Succinate + Menaquinone 8  (cytosol)
   Genes: OCPOBL_18900

2. fumarate reductase complex (i.e. FRD, involved in anaerobic respiration, repressed in aerobic respiration), EC 1.3.5.1
   Succinate + Ubiquinone-8 -> Fumarate + Ubiquinol-8  (cytosol)
   Genes: OCPOBL_14035

3. fumarate reductase, EC 1.3.5.1
   Fumarate + 2-Demethylmenaquinol 8 -> Succinate + 2-Demethylmenaquinone 8  (cytosol)
   Genes: OCPOBL_18900

4. Succinic dehydrogenase, EC 1.3.5.1
   Succinate + Ubiquinone-6 -> Fumarate + Ubiquinol-6  (cytosol)
   Genes: OCPOBL_14035

5. succinate dehydrogenase (menaquinol 7:0 proton), EC 1.3.5.1
   Fumarate [cytosol] + mql7 [extracellular space] <-> Succinate [cytosol] + Menaquinone 7 [extracellular space]
   Genes: OCPOBL_18900

6. succinate dehydrogenase (methylmenaquinol 7: 0proton), EC 1.3.5.1
   Fumarate [cytosol] + methymenaquinol 7 [extracellular space] -> Succinate [cytosol] + methylmenaquinone 7 [extracellular space]
   Genes: OCPOBL_18900

Subsystem: succinate to cytochrome c oxidase via plastocyanin